Vitamins and Cofactor Biosynthesis in Leuconostoc citreum KM20
Subsystem of EMBL GEMs Leuconostoc citreum KM20, a genome-scale metabolic model of Leuconostoc citreum KM20. It holds 4 reactions and 2 genes.
The model file names no subsystems; reactions are grouped by the subsystem or pathway that their identifiers have in BiGG, VMH, KEGG or MetaCyc, so a group may be only a fragment of its pathway.

reaction | equation | compartment | EC | gene rule | PMID
Hydroxymethylpyrimidine kinase (CTP) | 4-Amino-5-hydroxymethyl-2-methylpyrimidine + CTP => 4-Amino-2-methyl-5-phosphomethylpyrimidine + CDP + H+ | cytosol | - | WP_004907483.1 | -
Hydroxymethylpyrimidine kinase (UTP) | 4-Amino-5-hydroxymethyl-2-methylpyrimidine + UTP => 4-Amino-2-methyl-5-phosphomethylpyrimidine + H+ + UDP | cytosol | - | WP_004907483.1 | -
Hydroxymethylpyrimidine kinase (GTP) | 4-Amino-5-hydroxymethyl-2-methylpyrimidine + GTP => 4-Amino-2-methyl-5-phosphomethylpyrimidine + GDP + H+ | cytosol | - | WP_004907483.1 | -
Phosphopantothenate-cysteine ligase | D-4'-Phosphopantothenate + CTP + L-Cysteine => N-((R)-4-Phosphopantothenoyl)-L-cysteine + CDP + H+ + Phosphate | cytosol | 6.3.2.5 | WP_004907571.1 | -